KBase model GCF_000243135.2: Reactions with no subsystem (part 1 of 2)
Organism: Desulfitobacterium dichloroeliminans LMG P-21439
250 reactions and 185 genes.

reaction | equation | compartment | EC | gene rule | PMID
FACOAL160(ISO) | ATP + CoA + fa6 → PPi + AMP + fa6coa | cytosol | 6.2.1.3 | DESDI_RS15490 and DESDI_RS03510 and DESDI_RS07275 | -
isohexadecanoyl-1-acylglycerol-3-phosphate O-acyltransferase | fa6coa + 1-isohexadecanoyl-sn-glycerol 3-phosphate → CoA + H+ + 1,2-diisohexadecanoyl-sn-glycerol 3-phosphate | cytosol | 2.3.1.51 | DESDI_RS11285 | -
isohexadecanoyl-phosphatidate cytidylyltransferase | CTP + 1,2-diisohexadecanoyl-sn-glycerol 3-phosphate ⇌ PPi + H+ + CDP-1,2-diisohexadecanoylglycerol | cytosol | 2.7.7.41 | DESDI_RS12495 | -
isohexadecanoyl-CDPdiacylglycerol-serine O-phosphatidyltransferase | L-Serine + CDP-1,2-diisohexadecanoylglycerol → CMP + 2 H+ + Diisohexadecanoylphosphatidylserine | cytosol | 2.7.8.8 | DESDI_RS10170 | -
isohexadecanoyl-phosphatidylserine decarboxylase | 2 H+ + Diisohexadecanoylphosphatidylserine ⇌ CO2 + Diisohexadecanoylphosphatidylethanolamine | cytosol | 4.1.1.65 | DESDI_RS11885 | -
isohexadecanoyl-CDPdiacylglycerol:sn-glycerol-3-phosphate 3-phosphatidyltransferase | Glycerol-3-phosphate + CDP-1,2-diisohexadecanoylglycerol ⇌ CMP + Diisohexadecanoylphosphatidylglycerophosphate | cytosol | 2.7.8.5 | DESDI_RS10525 | -
isohexadecanoyl-Diacylglycerol kinase | ATP + 1,2-Diisohexadecanoyl-sn-glycerol ⇌ ADP + 1,2-diisohexadecanoyl-sn-glycerol 3-phosphate | cytosol | 2.7.1.107 | DESDI_RS14455 | -
isohexadecanoyl-glycerol-3-phosphate O-acyltransferase | Glycerol-3-phosphate + fa6coa → CoA + 1-isohexadecanoyl-sn-glycerol 3-phosphate | cytosol | 2.3.1.15 | DESDI_RS11255 and DESDI_RS12950 | -
14-methyl-pentadecanoyl-ACP:[acyl-carrier-protein] transferase | CoA + 2 H+ + 14-methyl-pentadecanoyl-ACP ⇌ fa6coa + ACP | cytosol | 2.3.1.0 | DESDI_RS12935 | -
[Acyl-carrier-protein] acetyltransferase | CoA + Myristoyl-ACP ⇌ Myristoyl-CoA + ACP | cytosol | - | DESDI_RS12935 | -
myristoyl-glycerol-3-phosphate O-acyltransferase | Glycerol-3-phosphate + Myristoyl-CoA → CoA + 1-tetradecanoyl-sn-glycerol 3-phosphate | cytosol | 2.3.1.15 | DESDI_RS11255 and DESDI_RS12950 | -
myristoyl-1-acylglycerol-3-phosphate O-acyltransferase | H+ + Myristoyl-CoA + 1-tetradecanoyl-sn-glycerol 3-phosphate → CoA + 1,2-ditetradecanoyl-sn-glycerol 3-phosphate | cytosol | 2.3.1.51 | DESDI_RS11285 | -
stearyl-ACP:[acyl-carrier-protein] transferase | CoA + H+ + Octodecanoyl-ACP ⇌ strcoa + ACP | cytosol | 2.3.1.3 | DESDI_RS12935 | -
stearoyl-1-acylglycerol-3-phosphate O-acyltransferase | H+ + strcoa + 1-octadecanoyl-sn-glycerol 3-phosphate → CoA + 1,2-dioctadecanoyl-sn-glycerol 3-phosphate | cytosol | 2.3.1.51 | DESDI_RS11285 | -
13-methyl-tetra-decanoyl-ACP:[acyl-carrier-protein] transferase | CoA + 2 H+ + 13-methyl-tetra-decanoyl-ACP ⇌ fa3coa + ACP | cytosol | 2.3.1.0 | DESDI_RS12935 | -
isopentadecanoyl-glycerol-3-phosphate O-acyltransferase | Glycerol-3-phosphate + fa3coa → CoA + 1-isopentadecanoyl-sn-glycerol 3-phosphate | cytosol | 2.3.1.15 | DESDI_RS11255 and DESDI_RS12950 | -
isopentadecanoyl-1-acylglycerol-3-phosphate O-acyltransferase | fa3coa + 1-isopentadecanoyl-sn-glycerol 3-phosphate → CoA + H+ + 1,2-diisopentadecanoyl-sn-glycerol 3-phosphate | cytosol | 2.3.1.51 | DESDI_RS11285 | -
isopentadecanoyl-Diacylglycerol kinase | ATP + 1,2-Diisopentadecanoyl-sn-glycerol ⇌ ADP + 1,2-diisopentadecanoyl-sn-glycerol 3-phosphate | cytosol | 2.7.1.107 | DESDI_RS14455 | -
isopentadecanoyl-phosphatidate cytidylyltransferase | CTP + 1,2-diisopentadecanoyl-sn-glycerol 3-phosphate ⇌ PPi + H+ + CDP-1,2-diisopentadecanoylglycerol | cytosol | 2.7.7.41 | DESDI_RS12495 | -
isopentadecanoyl-CDPdiacylglycerol:sn-glycerol-3-phosphate 3-phosphatidyltransferase | Glycerol-3-phosphate + CDP-1,2-diisopentadecanoylglycerol ⇌ CMP + Diisopentadecanoylphosphatidylglycerophosphate | cytosol | 2.7.8.5 | DESDI_RS10525 | -
isopentadecanoyl-CDPdiacylglycerol-serine O-phosphatidyltransferase | L-Serine + CDP-1,2-diisopentadecanoylglycerol → CMP + 2 H+ + Diisopentadecanoylphosphatidylserine | cytosol | 2.7.8.8 | DESDI_RS10170 | -
isopentadecanoyl-phosphatidylserine decarboxylase | 2 H+ + Diisopentadecanoylphosphatidylserine ⇌ CO2 + Diisopentadecanoylphosphatidylethanolamine | cytosol | 4.1.1.65 | DESDI_RS11885 | -
2-methylbutanoyl-CoA:[acyl-carrier-protein] transferase | 2-Methylbutyryl-CoA + ACP ⇌ CoA + H+ + 2-methylbutyryl-ACP | cytosol | 2.3.1.0 | DESDI_RS12935 | -
4-methyl-3-oxo-hexanoyl-ACP:malonyl-[acyl-carrier-protein] C-acyltransferase (decarboxylating) | Malonyl-acyl-carrierprotein- + 2-methylbutyryl-ACP → CO2 + ACP + 4-methyl-3-oxo-hexanoyl-ACP | cytosol | 2.3.1.0 | DESDI_RS12915 and DESDI_RS12945 | -
2-methylpropionyl-CoA:[acyl-carrier-protein] transferase | Isobutyryl-CoA + ACP ⇌ CoA + H+ + isobutyryl-ACP | cytosol | 2.3.1.0 | DESDI_RS12935 | -
2-methylpropionyl-ACP:malonyl-[acyl-carrier-protein] C-acyltransferase (decarboxylating) | Malonyl-acyl-carrierprotein- + isobutyryl-ACP → CO2 + ACP + 4-methyl-3-oxo-pentanoyl-ACP | cytosol | 2.3.1.0 | DESDI_RS12915 and DESDI_RS12945 | -
14-methyl-hexa-decanoyl-ACP:[acyl-carrier-protein] transferase | CoA + 2 H+ + 14-methyl-hexa-decanoyl-ACP ⇌ fa12coa + ACP | cytosol | 2.3.1.0 | DESDI_RS12935 | -
anteisoheptadecanoyl-1-acylglycerol-3-phosphate O-acyltransferase | fa12coa + 1-anteisoheptadecanoyl-sn-glycerol 3-phosphate → CoA + H+ + 1,2-dianteisoheptadecanoyl-sn-glycerol 3-phosphate | cytosol | 2.3.1.51 | DESDI_RS11285 | -
anteisoheptadecanoyl-Diacylglycerol kinase | ATP + 1,2-Dianteisoheptadecanoyl-sn-glycerol ⇌ ADP + 1,2-dianteisoheptadecanoyl-sn-glycerol 3-phosphate | cytosol | 2.7.1.107 | DESDI_RS14455 | -
anteisoheptadecanoyl-phosphatidate cytidylyltransferase | CTP + 1,2-dianteisoheptadecanoyl-sn-glycerol 3-phosphate ⇌ PPi + H+ + CDP-1,2-dianteisoheptadecanoylglycerol | cytosol | 2.7.7.41 | DESDI_RS12495 | -
anteisoheptadecanoyl-CDPdiacylglycerol-serine O-phosphatidyltransferase | L-Serine + CDP-1,2-dianteisoheptadecanoylglycerol → CMP + 2 H+ + Dianteisoheptadecanoylphosphatidylserine | cytosol | 2.7.8.8 | DESDI_RS10170 | -
anteisoheptadecanoyl-phosphatidylserine decarboxylase | 2 H+ + Dianteisoheptadecanoylphosphatidylserine ⇌ CO2 + Dianteisoheptadecanoylphosphatidylethanolamine | cytosol | 4.1.1.65 | DESDI_RS11885 | -
GramPositiveBiomass auto biomass | 41.2914 ATP + 0.00793966 NAD + 0.00793966 NADP + 0.00793966 CoA + 0.00793966 FAD + 0.00793966 Pyridoxal phosphate + 0.00793966 S-Adenosyl-L-methionine + 0.261005 L-Glutamate + 0.00793966 Heme + 0.00793966 Mn2+ + 0.409331 Glycine + 0.00793966 Zn2+ + 0.267561 L-Alanine + 0.0424026 GTP + 0.323695 L-Lysine + 0.148326 L-Aspartate + 0.00793966 GSH + 0.00793966 Sulfate + 0.193398 L-Arginine + 0.0261242 CTP + 0.261005 L-Glutamine + 0.216753 L-Serine + 0.00793966 TPP + 0.00793966 Cu2+ + 0.113498 L-Methionine + 0.0282247 UTP + 0.00793966 Ca2+ + 0.0544956 L-Tryptophan + 0.176189 L-Phenylalanine + 41.257 H+ + 0.11104 L-Tyrosine + 0.056954 L-Cysteine + 0.00793966 Tetrahydrofolate + 0.00793966 Cl- + 0.34746 L-Leucine + 0.0149962 dATP + 0.00793966 Putrescine + 0.0819482 L-Histidine + 0.161028 L-Proline + 0.148326 L-Asparagine + 0.00793966 Co2+ + 0.307716 L-Valine + 0.186842 L-Threonine + 0.00793966 Calomide + 0.00793966 10-Formyltetrahydrofolate + 0.00793966 K+ + 0.00793966 Riboflavin + 0.0118787 dGTP + 0.00793966 Mg + 0.00793966 Spermidine + 0.270429 L-Isoleucine + 0.00793966 5-Methyltetrahydrofolate + 0.0118787 dCTP + 0.0149962 TTP + 0.00793966 Siroheme + 0.00180606 Bactoprenyl diphosphate + 0.00793966 Fe2+ + 0.00793966 fe3 + 0.00180606 tcam + 0.00793966 ACP + 0.00793966 2-Demethylmenaquinone 8 + 0.00793966 Menaquinone 8 + 0.00858713 phosphatidylethanolamine dioctadecanoyl + 0.00858713 Phosphatidylglycerol dioctadecanoyl + 0.00793966 Ubiquinone-8 + 0.00180606 Peptidoglycan polymer (n subunits) + 0.00180606 glycerol teichoic acid (n=45), linked, unsubstituted + 0.00180606 glycerol teichoic acid (n=45), linked, D-ala substituted + 0.00180606 glycerol teichoic acid (n=45), linked, glucose substituted + 0.00858713 Diisoheptadecanoylphosphatidylethanolamine + 0.00858713 Dianteisoheptadecanoylphosphatidylethanolamine + 0.00858713 Diisoheptadecanoylphosphatidylglycerol + 0.00858713 Dianteisoheptadecanoylphosphatidylglycerol + 0.00180606 Stearoyllipoteichoic acid (n=24), linked, unsubstituted + 0.00180606 Isoheptadecanoyllipoteichoic acid (n=24), linked, unsubstituted + 0.00180606 Anteisoheptadecanoyllipoteichoic acid (n=24), linked, unsubstituted + 0.00180606 Stearoyllipoteichoic acid (n=24), linked, glucose substituted + 0.00180606 Isoheptadecanoyllipoteichoic acid (n=24), linked, glucose substituted + 0.00180606 Anteisoheptadecanoyllipoteichoic acid (n=24), linked, glucose substituted + 0.00180606 Stearoyllipoteichoic acid (n=24), linked, N-acetyl-D-glucosamine + 0.00180606 Isoheptadecanoyllipoteichoic acid (n=24), linked, N-acetyl-D-glucosamine + 0.00180606 Anteisoheptadecanoyllipoteichoic acid (n=24), linked, N-acetyl-D-glucosamine + 0.00180606 Stearoyllipoteichoic acid (n=24), linked, D-alanine substituted + 0.00180606 Isoheptadecanoyllipoteichoic acid (n=24), linked, D-alanine substituted + 0.00180606 Anteisoheptadecanoyllipoteichoic acid (n=24), linked, D-alanine substituted + 0.00858713 Stearoylcardiolipin (B. subtilis) + 0.00858713 Isoheptadecanoylcardiolipin (B. subtilis) + 0.00858713 Anteisoheptadecanoylcardiolipin (B. subtilis) + Protein biosynthesis + DNA replication + RNA transcription → 45.354 H2O + 41.257 ADP + 41.2491 Phosphate + 0.184896 PPi + 0.00793966 Dimethylbenzimidazole + 0.00793966 Cobinamide + Biomass + 0.00793966 apo-ACP + 0.00722423 Peptidoglycan polymer (n-1 subunits) | cytosol | - | - | -
Teichoic acid (glucose substituted) export | Prenol-45n teichoic acid-glucose substituted + Peptidoglycan polymer (n-1 subunits) ⇌ H+ + Undecaprenylphosphate + glycerol teichoic acid (n=45), linked, glucose substituted | cytosol | 3.6.3.40 | DESDI_RS15425 and DESDI_RS07220 | -
Teichoic acid (unsubstituted) export | Prenol-45n teichoic acid + Peptidoglycan polymer (n-1 subunits) ⇌ H+ + Undecaprenylphosphate + glycerol teichoic acid (n=45), linked, unsubstituted | cytosol | 3.6.3.40 | DESDI_RS15425 and DESDI_RS07220 | -
Teichoic acid (D-alanine substituted) export | Prenol-45n teichoic acid-alanine substituted + Peptidoglycan polymer (n-1 subunits) ⇌ H+ + Undecaprenylphosphate + glycerol teichoic acid (n=45), linked, D-ala substituted | cytosol | 3.6.3.40 | DESDI_RS15425 and DESDI_RS07220 | -
Peptidoglycan subunit synthesis | Undecaprenyl-diphospho-N-acetylmuramoyl--N-acetylglucosamine-L-ala-D-glu-meso-2-6-diaminopimeloyl-D-ala-D-ala + Peptidoglycan polymer (n-1 subunits) ⇌ Bactoprenyl diphosphate + Peptidoglycan polymer (n subunits) | cytosol | - | DESDI_RS00915 and DESDI_RS01890 | -
anteisoheptadecanoyl-CDPdiacylglycerol:sn-glycerol-3-phosphate 3-phosphatidyltransferase | Glycerol-3-phosphate + CDP-1,2-dianteisoheptadecanoylglycerol ⇌ CMP + Dianteisoheptadecanoylphosphatidylglycerophosphate | cytosol | 2.7.8.5 | DESDI_RS10525 | -
anteisoheptadecanoyl-Phosphatidylglycerophosphate phosphohydrolase | H2O + Dianteisoheptadecanoylphosphatidylglycerophosphate → Phosphate + H+ + Dianteisoheptadecanoylphosphatidylglycerol | cytosol | 3.1.3.27 | - | -
anteisoheptadecanoyl-cardiolipin synthase | 2 Dianteisoheptadecanoylphosphatidylglycerol ⇌ Glycerol + Anteisoheptadecanoylcardiolipin (B. subtilis) | cytosol | - | DESDI_RS09455 and DESDI_RS04895 | -
stearoyl-cardiolipin synthase | 2 Phosphatidylglycerol dioctadecanoyl ⇌ Glycerol + Stearoylcardiolipin (B. subtilis) | cytosol | - | DESDI_RS09455 and DESDI_RS04895 | -
isoheptadecanoyl-cardiolipin synthase | 2 Diisoheptadecanoylphosphatidylglycerol ⇌ Glycerol + Isoheptadecanoylcardiolipin (B. subtilis) | cytosol | - | DESDI_RS09455 and DESDI_RS04895 | -
myristoyl-cardiolipin synthase | 2 Phosphatidylglycerol ditetradecanoyl ⇌ Glycerol + Myristoylcardiolipin (B. subtilis) | cytosol | - | DESDI_RS09455 and DESDI_RS04895 | -
isohexadecanoyl-cardiolipin synthase | 2 Diisohexadecanoylphosphatidylglycerol ⇌ Glycerol + Isohexadecanoylcardiolipin (B. subtilis) | cytosol | - | DESDI_RS09455 and DESDI_RS04895 | -
isopentadecanoyl-cardiolipin synthase | 2 Diisopentadecanoylphosphatidylglycerol ⇌ Glycerol + Isopentadecanoylcardiolipin (B. subtilis) | cytosol | - | DESDI_RS09455 and DESDI_RS04895 | -
palmitoyl-cardiolipin synthase | 2 Phosphatidylglycerol dihexadecanoyl ⇌ Glycerol + Palmitoylcardiolipin (B. subtilis) | cytosol | - | DESDI_RS09455 and DESDI_RS04895 | -
isotetradecanoyl-cardiolipin synthase | 2 Diisotetradecanoylphosphatidylglycerol ⇌ Glycerol + Isotetradecanoylcardiolipin (B. subtilis) | cytosol | - | DESDI_RS09455 and DESDI_RS04895 | -
anteisopentadecanoyl-cardiolipin synthase | 2 Dianteisopentadecanoylphosphatidylglycerol ⇌ Glycerol + Anteisopentadecanoylcardiolipin (B. subtilis) | cytosol | - | DESDI_RS09455 and DESDI_RS04895 | -
anteisoheptadecanoyl-glycerol-3-phosphate O-acyltransferase | Glycerol-3-phosphate + fa12coa → CoA + 1-anteisoheptadecanoyl-sn-glycerol 3-phosphate | cytosol | 2.3.1.15 | DESDI_RS11255 and DESDI_RS12950 | -
12-methyl-tetra-decanoyl-ACP:[acyl-carrier-protein] transferase | CoA + 2 H+ + 12-methyl-tetra-decanoyl-ACP ⇌ fa4coa + ACP | cytosol | 2.3.1.0 | DESDI_RS12935 | -
anteisopentadecanoyl-glycerol-3-phosphate O-acyltransferase | Glycerol-3-phosphate + fa4coa → CoA + 1-anteisopentadecanoyl-sn-glycerol 3-phosphate | cytosol | 2.3.1.15 | DESDI_RS11255 and DESDI_RS12950 | -
anteisopentadecanoyl-1-acylglycerol-3-phosphate O-acyltransferase | fa4coa + 1-anteisopentadecanoyl-sn-glycerol 3-phosphate → CoA + H+ + 1,2-dianteisopentadecanoyl-sn-glycerol 3-phosphate | cytosol | 2.3.1.51 | DESDI_RS11285 | -
anteisopentadecanoyl-phosphatidate cytidylyltransferase | CTP + 1,2-dianteisopentadecanoyl-sn-glycerol 3-phosphate ⇌ PPi + H+ + CDP-1,2-dianteisopentadecanoylglycerol | cytosol | 2.7.7.41 | DESDI_RS12495 | -
anteisopentadecanoyl-CDPdiacylglycerol-serine O-phosphatidyltransferase | L-Serine + CDP-1,2-dianteisopentadecanoylglycerol → CMP + 2 H+ + Dianteisopentadecanoylphosphatidylserine | cytosol | 2.7.8.8 | DESDI_RS10170 | -
anteisopentadecanoyl-phosphatidylserine decarboxylase | 2 H+ + Dianteisopentadecanoylphosphatidylserine ⇌ CO2 + Dianteisopentadecanoylphosphatidylethanolamine | cytosol | 4.1.1.65 | DESDI_RS11885 | -
anteisopentadecanoyl-CDPdiacylglycerol:sn-glycerol-3-phosphate 3-phosphatidyltransferase | Glycerol-3-phosphate + CDP-1,2-dianteisopentadecanoylglycerol ⇌ CMP + Dianteisopentadecanoylphosphatidylglycerophosphate | cytosol | 2.7.8.5 | DESDI_RS10525 | -
anteisopentadecanoyl-Diacylglycerol kinase | ATP + 1,2-Dianteisopentadecanoyl-sn-glycerol ⇌ ADP + 1,2-dianteisopentadecanoyl-sn-glycerol 3-phosphate | cytosol | 2.7.1.107 | DESDI_RS14455 | -
12-methyl-tridecanoyl-ACP:[acyl-carrier-protein] transferase | CoA + 2 H+ + 12-methyl-tridecanoyl-ACP ⇌ fa1coa + ACP | cytosol | 2.3.1.0 | DESDI_RS12935 | -
isotetradecanoyl-1-acylglycerol-3-phosphate O-acyltransferase | fa1coa + 1-isotetradecanoyl-sn-glycerol 3-phosphate → CoA + H+ + 1,2-diisotetradecanoyl-sn-glycerol 3-phosphate | cytosol | 2.3.1.51 | DESDI_RS11285 | -
isotetradecanoyl-phosphatidate cytidylyltransferase | CTP + 1,2-diisotetradecanoyl-sn-glycerol 3-phosphate ⇌ PPi + H+ + CDP-1,2-diisotetradecanoylglycerol | cytosol | 2.7.7.41 | DESDI_RS12495 | -
isotetradecanoyl-CDPdiacylglycerol-serine O-phosphatidyltransferase | L-Serine + CDP-1,2-diisotetradecanoylglycerol → CMP + 2 H+ + Diisotetradecanoylphosphatidylserine | cytosol | 2.7.8.8 | DESDI_RS10170 | -
isotetradecanoyl-phosphatidylserine decarboxylase | 2 H+ + Diisotetradecanoylphosphatidylserine ⇌ CO2 + Diisotetradecanoylphosphatidylethanolamine | cytosol | 4.1.1.65 | DESDI_RS11885 | -
isotetradecanoyl-CDPdiacylglycerol:sn-glycerol-3-phosphate 3-phosphatidyltransferase | Glycerol-3-phosphate + CDP-1,2-diisotetradecanoylglycerol ⇌ CMP + Diisotetradecanoylphosphatidylglycerophosphate | cytosol | 2.7.8.5 | DESDI_RS10525 | -
isotetradecanoyl-Diacylglycerol kinase | ATP + 1,2-Diisotetradecanoyl-sn-glycerol ⇌ ADP + 1,2-diisotetradecanoyl-sn-glycerol 3-phosphate | cytosol | 2.7.1.107 | DESDI_RS14455 | -
isotetradecanoyl-glycerol-3-phosphate O-acyltransferase | Glycerol-3-phosphate + fa1coa → CoA + 1-isotetradecanoyl-sn-glycerol 3-phosphate | cytosol | 2.3.1.15 | DESDI_RS11255 and DESDI_RS12950 | -
15-methyl-hexa-decanoyl-ACP:[acyl-carrier-protein] transferase | CoA + 2 H+ + 15-methyl-hexa-decanoyl-ACP ⇌ fa11coa + ACP | cytosol | 2.3.1.0 | DESDI_RS12935 | -
isoheptadecanoyl-glycerol-3-phosphate O-acyltransferase | Glycerol-3-phosphate + fa11coa → CoA + 1-isoheptadecanoyl-sn-glycerol 3-phosphate | cytosol | 2.3.1.15 | DESDI_RS11255 and DESDI_RS12950 | -
isoheptadecanoyl-1-acylglycerol-3-phosphate O-acyltransferase | fa11coa + 1-isoheptadecanoyl-sn-glycerol 3-phosphate → CoA + H+ + 1,2-diisoheptadecanoyl-sn-glycerol 3-phosphate | cytosol | 2.3.1.51 | DESDI_RS11285 | -
isoheptadecanoyl-Diacylglycerol kinase | ATP + 1,2-Diisoheptadecanoyl-sn-glycerol ⇌ ADP + 1,2-diisoheptadecanoyl-sn-glycerol 3-phosphate | cytosol | 2.7.1.107 | DESDI_RS14455 | -
isoheptadecanoyl-phosphatidate cytidylyltransferase | CTP + 1,2-diisoheptadecanoyl-sn-glycerol 3-phosphate ⇌ PPi + H+ + CDP-1,2-diisoheptadecanoylglycerol | cytosol | 2.7.7.41 | DESDI_RS12495 | -
isoheptadecanoyl-CDPdiacylglycerol-serine O-phosphatidyltransferase | L-Serine + CDP-1,2-diisoheptadecanoylglycerol → CMP + 2 H+ + Diisoheptadecanoylphosphatidylserine | cytosol | 2.7.8.8 | DESDI_RS10170 | -
isoheptadecanoyl-phosphatidylserine decarboxylase | 2 H+ + Diisoheptadecanoylphosphatidylserine ⇌ CO2 + Diisoheptadecanoylphosphatidylethanolamine | cytosol | 4.1.1.65 | DESDI_RS11885 | -
isoheptadecanoyl-CDPdiacylglycerol:sn-glycerol-3-phosphate 3-phosphatidyltransferase | Glycerol-3-phosphate + CDP-1,2-diisoheptadecanoylglycerol ⇌ CMP + Diisoheptadecanoylphosphatidylglycerophosphate | cytosol | 2.7.8.5 | DESDI_RS10525 | -
isoheptadecanoyl-Phosphatidylglycerophosphate phosphohydrolase | H2O + Diisoheptadecanoylphosphatidylglycerophosphate → Phosphate + H+ + Diisoheptadecanoylphosphatidylglycerol | cytosol | 3.1.3.27 | - | -
3-methylbutanoyl-CoA:[acyl-carrier-protein] transferase | Isovaleryl-CoA + ACP ⇌ CoA + H+ + isovaleryl-ACP | cytosol | 2.3.1.0 | DESDI_RS12935 | -
3-methylbutanoyl-ACP:malonyl-[acyl-carrier-protein] C-acyltransferase (decarboxylating) | Malonyl-acyl-carrierprotein- + isovaleryl-ACP → CO2 + ACP + 5-methyl-3-oxo-hexanoyl-ACP | cytosol | 2.3.1.0 | DESDI_RS12945 and DESDI_RS12915 | -
5-methyl-3-oxo-hexanoyl-ACP:NADP+ oxidoreductase | NADPH + H+ + 5-methyl-3-oxo-hexanoyl-ACP ⇌ NADP + 5-methyl-3-hydroxy-hexanoyl-ACP | cytosol | 1.1.1.0 | DESDI_RS12930 and DESDI_RS15470 and DESDI_RS11110 and DESDI_RS07315 and DESDI_RS15475 and DESDI_RS13075 | -
5-methyl-3-hydroxy-hexanoyl-ACP hydro-lyase | 5-methyl-3-hydroxy-hexanoyl-ACP → H2O + 5-methyl-trans-hex-2-enoyl-ACP | cytosol | 4.2.1.0 | - | -
5-methyl-trans-hex-2-enoyl-ACP:NADP+ oxidoreductase (A-specific) | NADPH + H+ + 5-methyl-trans-hex-2-enoyl-ACP → NADP + 5-methyl-hexanoyl-ACP | cytosol | 1.3.1.0 | - | -
5-methyl-hexanoyl-ACP:malonyl-[acyl-carrier-protein] C-acyltransferase (decarboxylating) | Malonyl-acyl-carrierprotein- + 5-methyl-hexanoyl-ACP → CO2 + ACP + 7-methyl-3-oxo-octanoyl-ACP | cytosol | 2.3.1.0 | DESDI_RS12915 and DESDI_RS12945 | -
7-methyl-3-oxo-octanoyl-ACP:NADP+ oxidoreductase | NADPH + H+ + 7-methyl-3-oxo-octanoyl-ACP ⇌ NADP + 7-methyl-3-hydroxy-octanoyl-ACP | cytosol | 1.1.1.0 | DESDI_RS12930 and DESDI_RS15470 and DESDI_RS11110 and DESDI_RS07315 and DESDI_RS15475 and DESDI_RS13075 | -
7-methyl-3-hydroxy-octanoyl-ACP hydro-lyase | 7-methyl-3-hydroxy-octanoyl-ACP → H2O + 7-methyl-trans-oct-2-enoyl-ACP | cytosol | 4.2.1.0 | - | -
7-methyl-trans-oct-2-enoyl-ACP:NADP+ oxidoreductase (A-specific) | NADPH + H+ + 7-methyl-trans-oct-2-enoyl-ACP → NADP + 7-methyl-octanoyl-ACP | cytosol | 1.3.1.0 | - | -
7-methyl-octanoyl-ACP:malonyl-[acyl-carrier-protein] C-acyltransferase (decarboxylating) | Malonyl-acyl-carrierprotein- + 7-methyl-octanoyl-ACP → CO2 + ACP + 9-methyl-3-oxo-decanoyl-ACP | cytosol | 2.3.1.0 | DESDI_RS12945 and DESDI_RS12915 | -
9-methyl-3-oxo-decanoyl-ACP:NADP+ oxidoreductase | NADPH + H+ + 9-methyl-3-oxo-decanoyl-ACP ⇌ NADP + 9-methyl-3-hydroxy-decanoyl-ACP | cytosol | 1.1.1.0 | DESDI_RS12930 and DESDI_RS15470 and DESDI_RS11110 and DESDI_RS07315 and DESDI_RS15475 and DESDI_RS13075 | -
9-methyl-3-hydroxy-decanoyl-ACP hydro-lyase | 9-methyl-3-hydroxy-decanoyl-ACP → H2O + 9-methyl-trans-dec-2-enoyl-ACP | cytosol | 4.2.1.0 | - | -
9-methyl-trans-dec-2-enoyl-ACP:NAD+ oxidoreductase (A-specific) | NADH + H+ + 9-methyl-trans-dec-2-enoyl-ACP → NAD + 9-methyl-decanoyl-ACP | cytosol | 1.3.1.0 | - | -
9-methyl-decanoyl-ACP:malonyl-[acyl-carrier-protein] C-acyltransferase (decarboxylating) | Malonyl-acyl-carrierprotein- + 9-methyl-decanoyl-ACP → CO2 + ACP + 11-methyl-3-oxo-dodecanoyl-ACP | cytosol | 2.3.1.0 | DESDI_RS12945 and DESDI_RS12915 | -
11-methyl-3-oxo-dodecanoyl-ACP:NADP+ oxidoreductase | NADPH + H+ + 11-methyl-3-oxo-dodecanoyl-ACP ⇌ NADP + 11-methyl-3-hydroxy-dodecanoyl-ACP | cytosol | 1.1.1.0 | DESDI_RS12930 and DESDI_RS15470 and DESDI_RS11110 and DESDI_RS07315 and DESDI_RS15475 and DESDI_RS13075 | -
11-methyl-3-hydroxy-dodecanoyl-ACP hydro-lyase | 11-methyl-3-hydroxy-dodecanoyl-ACP → H2O + 11-methyl-trans-dodec-2-enoyl-ACP | cytosol | 4.2.1.0 | - | -
11-methyl-trans-dodec-2-enoyl-ACP:NAD+ oxidoreductase (A-specific) | NADH + H+ + 11-methyl-trans-dodec-2-enoyl-ACP → NAD + 11-methyl-dodecanoyl-ACP | cytosol | 1.3.1.0 | - | -
11-methyl-dodecanoyl-ACP:malonyl-[acyl-carrier-protein] C-acyltransferase (decarboxylating) | Malonyl-acyl-carrierprotein- + 11-methyl-dodecanoyl-ACP → CO2 + ACP + 13-methyl-3-oxo-tetra-decanoyl-ACP | cytosol | 2.3.1.0 | DESDI_RS12945 and DESDI_RS12915 | -
13-methyl-3-oxo-tetra-decanoyl-ACP:NADP+ oxidoreductase | NADPH + H+ + 13-methyl-3-oxo-tetra-decanoyl-ACP ⇌ NADP + 13-methyl-3-hydroxy-tetra-decanoyl-ACP | cytosol | 1.1.1.0 | DESDI_RS12930 and DESDI_RS11110 and DESDI_RS15470 and DESDI_RS07315 and DESDI_RS15475 and DESDI_RS13075 | -
13-methyl-3-hydroxy-tetra-decanoyl-ACP hydro-lyase | 13-methyl-3-hydroxy-tetra-decanoyl-ACP → H2O + 13-methyl-trans-tetra-dec-2-enoyl-ACP | cytosol | 4.2.1.0 | - | -
13-methyl-trans-tetra-dec-2-enoyl-ACP:NAD+ oxidoreductase (A-specific) | NADH + H+ + 13-methyl-trans-tetra-dec-2-enoyl-ACP → NAD + 13-methyl-tetra-decanoyl-ACP | cytosol | 1.3.1.0 | - | -
13-methyl-tetra-decanoyl-ACP:malonyl-[acyl-carrier-protein] C-acyltransferase (decarboxylating) | Malonyl-acyl-carrierprotein- + 13-methyl-tetra-decanoyl-ACP → CO2 + ACP + 15-methyl-3-oxo-hexa-decanoyl-ACP | cytosol | 2.3.1.0 | DESDI_RS12945 and DESDI_RS12915 | -
15-methyl-3-oxo-hexa-decanoyl-ACP:NADP+ oxidoreductase | NADPH + H+ + 15-methyl-3-oxo-hexa-decanoyl-ACP ⇌ NADP + 15-methyl-3-hydroxy-hexa-decanoyl-ACP | cytosol | 1.1.1.0 | DESDI_RS12930 and DESDI_RS15470 and DESDI_RS11110 and DESDI_RS07315 and DESDI_RS15475 and DESDI_RS13075 | -
15-methyl-3-hydroxy-hexa-decanoyl-ACP hydro-lyase | 15-methyl-3-hydroxy-hexa-decanoyl-ACP → H2O + 15-methyl-trans-hexa-dec-2-enoyl-ACP | cytosol | 4.2.1.0 | - | -
15-methyl-trans-hexa-dec-2-enoyl-ACP:NADP+ oxidoreductase (A-specific) | NADPH + H+ + 15-methyl-trans-hexa-dec-2-enoyl-ACP → NADP + 15-methyl-hexa-decanoyl-ACP | cytosol | 1.3.1.0 | - | -
4-methyl-3-oxo-pentanoyl-ACP:NADP+ oxidoreductase | NADPH + H+ + 4-methyl-3-oxo-pentanoyl-ACP ⇌ NADP + 4-methyl-3-hydroxy-pentanoyl-ACP | cytosol | 1.1.1.0 | DESDI_RS12930 and DESDI_RS11110 and DESDI_RS15470 and DESDI_RS07315 and DESDI_RS15475 and DESDI_RS13075 | -
4-methyl-3-oxo-hexanoyl-ACP:NADP+ oxidoreductase | NADPH + H+ + 4-methyl-3-oxo-hexanoyl-ACP ⇌ NADP + 4-methyl-3-hydroxy-hexanoyl-ACP | cytosol | 1.1.1.0 | DESDI_RS12930 and DESDI_RS11110 and DESDI_RS15470 and DESDI_RS07315 and DESDI_RS15475 and DESDI_RS13075 | -
4-methyl-3-hydroxy-hexanoyl-ACP hydro-lyase | 4-methyl-3-hydroxy-hexanoyl-ACP → H2O + 4-methyl-trans-hex-2-enoyl-ACP | cytosol | 4.2.1.0 | - | -
4-methyl-trans-hex-2-enoyl-ACP:NADP+ oxidoreductase (A-specific) | NADPH + H+ + 4-methyl-trans-hex-2-enoyl-ACP → NADP + 4-methyl-hexanoyl-ACP | cytosol | 1.3.1.0 | - | -
4-methyl-hexanoyl-ACP:malonyl-[acyl-carrier-protein] C-acyltransferase (decarboxylating) | Malonyl-acyl-carrierprotein- + 4-methyl-hexanoyl-ACP → CO2 + ACP + 6-methyl-3-oxo-octanoyl-ACP | cytosol | 2.3.1.0 | DESDI_RS12915 and DESDI_RS12945 | -
6-methyl-3-oxo-octanoyl-ACP:NADP+ oxidoreductase | NADPH + H+ + 6-methyl-3-oxo-octanoyl-ACP ⇌ NADP + 6-methyl-3-hydroxy-octanoyl-ACP | cytosol | 1.1.1.0 | DESDI_RS12930 and DESDI_RS11110 and DESDI_RS15470 and DESDI_RS07315 and DESDI_RS15475 and DESDI_RS13075 | -
6-methyl-3-hydroxy-octanoyl-ACP hydro-lyase | 6-methyl-3-hydroxy-octanoyl-ACP → H2O + 6-methyl-trans-oct-2-enoyl-ACP | cytosol | 4.2.1.0 | - | -
6-methyl-trans-oct-2-enoyl-ACP:NAD+ oxidoreductase (A-specific) | NADH + H+ + 6-methyl-trans-oct-2-enoyl-ACP → NAD + 6-methyl-octanoyl-ACP | cytosol | 1.3.1.0 | - | -
6-methyl-octanoyl-ACP:malonyl-[acyl-carrier-protein] C-acyltransferase (decarboxylating) | Malonyl-acyl-carrierprotein- + 6-methyl-octanoyl-ACP → CO2 + ACP + 8-methyl-3-oxo-decanoyl-ACP | cytosol | 2.3.1.0 | DESDI_RS12915 and DESDI_RS12945 | -
8-methyl-3-oxo-decanoyl-ACP:NADP+ oxidoreductase | NADPH + H+ + 8-methyl-3-oxo-decanoyl-ACP ⇌ NADP + 8-methyl-3-hydroxy-decanoyl-ACP | cytosol | 1.1.1.0 | DESDI_RS12930 and DESDI_RS15470 and DESDI_RS11110 and DESDI_RS07315 and DESDI_RS15475 and DESDI_RS13075 | -
8-methyl-3-hydroxy-decanoyl-ACP hydro-lyase | 8-methyl-3-hydroxy-decanoyl-ACP → H2O + 8-methyl-trans-dec-2-enoyl-ACP | cytosol | 4.2.1.0 | - | -
8-methyl-trans-dec-2-enoyl-ACP:NAD+ oxidoreductase (A-specific) | NADH + H+ + 8-methyl-trans-dec-2-enoyl-ACP → NAD + 8-methyl-decanoyl-ACP | cytosol | 1.3.1.0 | - | -
8-methyl-decanoyl-ACP:malonyl-[acyl-carrier-protein] C-acyltransferase (decarboxylating) | Malonyl-acyl-carrierprotein- + 8-methyl-decanoyl-ACP → CO2 + ACP + 10-methyl-3-oxo-dodecanoyl-ACP | cytosol | 2.3.1.0 | DESDI_RS12915 and DESDI_RS12945 | -
10-methyl-3-oxo-dodecanoyl-ACP:NADP+ oxidoreductase | NADPH + H+ + 10-methyl-3-oxo-dodecanoyl-ACP ⇌ NADP + 10-methyl-3-hydroxy-dodecanoyl-ACP | cytosol | 1.1.1.0 | DESDI_RS12930 and DESDI_RS15470 and DESDI_RS11110 and DESDI_RS07315 and DESDI_RS15475 and DESDI_RS13075 | -
10-methyl-3-hydroxy-dodecanoyl-ACP hydro-lyase | 10-methyl-3-hydroxy-dodecanoyl-ACP → H2O + 10-methyl-trans-dodec-2-enoyl-ACP | cytosol | 4.2.1.0 | - | -
10-methyl-trans-dodec-2-enoyl-ACP:NADP+ oxidoreductase (A-specific) | NADPH + H+ + 10-methyl-trans-dodec-2-enoyl-ACP → NADP + 10-methyl-dodecanoyl-ACP | cytosol | 1.3.1.0 | - | -
10-methyl-dodecanoyl-ACP:malonyl-[acyl-carrier-protein] C-acyltransferase (decarboxylating) | Malonyl-acyl-carrierprotein- + 10-methyl-dodecanoyl-ACP → CO2 + ACP + 12-methyl-3-oxo-tetra-decanoyl-ACP | cytosol | 2.3.1.0 | DESDI_RS12915 and DESDI_RS12945 | -
12-methyl-3-oxo-tetra-decanoyl-ACP:NADP+ oxidoreductase | NADPH + H+ + 12-methyl-3-oxo-tetra-decanoyl-ACP ⇌ NADP + 12-methyl-3-hydroxy-tetra-decanoyl-ACP | cytosol | 1.1.1.0 | DESDI_RS12930 and DESDI_RS11110 and DESDI_RS15470 and DESDI_RS07315 and DESDI_RS15475 and DESDI_RS13075 | -
12-methyl-3-hydroxy-tetra-decanoyl-ACP hydro-lyase | 12-methyl-3-hydroxy-tetra-decanoyl-ACP → H2O + 12-methyl-trans-tetra-dec-2-enoyl-ACP | cytosol | 4.2.1.0 | - | -
12-methyl-trans-tetra-dec-2-enoyl-ACP:NAD+ oxidoreductase (A-specific) | NADH + H+ + 12-methyl-trans-tetra-dec-2-enoyl-ACP → NAD + 12-methyl-tetra-decanoyl-ACP | cytosol | 1.3.1.0 | - | -
12-methyl-tetra-decanoyl-ACP:malonyl-[acyl-carrier-protein] C-acyltransferase (decarboxylating) | Malonyl-acyl-carrierprotein- + 12-methyl-tetra-decanoyl-ACP → CO2 + ACP + 14-methyl-3-oxo-hexa-decanoyl-ACP | cytosol | 2.3.1.0 | DESDI_RS12945 and DESDI_RS12915 | -